iCN718 strain model 470.3348: genome-scale metabolic model of Acinetobacter baumannii strain 470.3348
A strain model derived from iCN718 by gene presence; gene names are those of the reference strain.

The model has 1008 reactions, 888 metabolites and 677 genes. Metabolites by compartment: cytosol 767, extracellular space 119, periplasm 1, endoplasmic reticulum 1.

Subsystems (reactions, genes):
- Extracellular exchange: 119, 0
- Reactions with no subsystem: 67, 29
- Purine metabolism: 41, 27
- Pyrimidine metabolism: 27, 15
- Phenylalanine, tyrosine and tryptophan biosynthesis: 25, 27
- Glycerophospholipid metabolism: 24, 28
- Glycine, serine and threonine metabolism: 20, 35
- Urea cycle and metabolism of amino groups: 20, 25
- Porphyrin and chlorophyll metabolism: 20, 13
- Pyruvate metabolism: 19, 28
- Arginine and proline metabolism: 18, 13
- Histidine metabolism: 18, 28
- Nicotinate and nicotinamide metabolism: 18, 16
- Glycolysis/ Gluconeogenesis: 17, 30
- Tyrosine metabolism: 17, 37
- Ubiquinone biosynthesis: 16, 8
- Butanoate metabolism: 15, 39
- Valine, leucine and isoleucine biosynthesis: 14, 15
- Purine metabolism (De novo): 14, 15
- Valine, leucine and isoleucine degradation: 14, 27
- Folate biosynthesis: 14, 13
- Nitrogen metabolism: 13, 15
- Lipopolysaccharide biosynthesis: 13, 13
- Cysteine metabolism: 12, 10
- TCA cycle: 11, 17
- Pentose phosphate pathway: 11, 11
- Methionine metabolism: 11, 11
- Lysine biosynthesis: 11, 14
- Phenylalanine metabolism: 11, 26
- Tryptophan metabolism: 11, 18
- Peptidoglycan biosynthesis: 11, 9
- Vitamin B6 metabolism: 11, 7
- Pantothenate and CoA biosynthesis: 11, 10
- Propanoate metabolism: 10, 22
- Biosynthesis of steroids: 10, 7
- Riboflavin metabolism: 10, 8
- Aminosugars metabolism: 9, 7
- Glyoxylate and dicarboxylate metabolism: 9, 10
- Fatty acid metabolism: 9, 15
- Thiamine metabolism: 9, 8
- One carbon pool by folate: 9, 7
- Pyrimidine metabolism (De novo): 8, 7
- Intracellular demand: 8, 0
- Oxidative phosphorylation: 7, 29
- Glycerolipid metabolism: 7, 10
- Glutamate metabolism: 7, 13
- Alanine and aspartate metabolism: 7, 9
- Selenoamino acid metabolism: 7, 8
- Fructose and mannose metabolism: 6, 14
- Sulfur metabolism: 6, 6
- Biotin metabolism: 6, 5
- Nucleotide sugars metabolism: 5, 1
- beta-Alanine metabolism: 5, 7
- Glutathione metabolism: 5, 8
- Lysine degradation: 5, 4
- Fatty acid biosynthesis: 4, 16
- Starch and sucrose metabolism: 3, 2
- Aminophosphonate metabolism: 3, 5
- FUM transport: 3, 3
- ALA transport: 3, 1
- ARG transport: 3, 1
- ASN transport: 3, 0
- GLN transport: 3, 0
- GLY transport: 3, 0
- PRO transport: 3, 3
- Galactose metabolism: 2, 2
- D-Glutamine and D-glutamate metabolism: 2, 4
- D-Alanine metabolism: 2, 3
- Biomass and maintenance functions: 2, 0
- MAL transport: 2, 2
- SUCC transport: 2, 1
- CYS transport: 2, 0
- GLU transport: 2, 1
- HIS transport: 2, 4
- ILE transport: 2, 1
- LEU transport: 2, 1
- LYS transport: 2, 4
- MET transport: 2, 4
- PHE transport: 2, 4
- SER transport: 2, 0
- THR transport: 2, 0
- TYR transport: 2, 3
- VAL transport: 2, 1
- Cyanoamino acid metabolism: 2, 1
- Transport, Extracellular: 2, 2
- Pentose and glucuronate interconversions: 1, 1
- Ascorbate and aldarate metabolism: 1, 4
- Inositol metabolism: 1, 1
- Taurine and hypotaurine metabolism: 1, 1
- Coenzymes and prosthetic groups: 1, 2
- IMAL transport: 1, 0
- FRU transport: 1, 0
- GLC transport: 1, 0
- GLUC transport: 1, 0
- MLT transport: 1, 0
- MNT transport: 1, 0
- NAGA transport: 1, 0
- SUC transport: 1, 0
- TRE transport: 1, 0
- 2PG transport: 1, 0
- 3PG transport: 1, 0
- AKG transport: 1, 1
- CIT transport: 1, 0
- FORMATE transport: 1, 0
- ICIT transport: 1, 0
- GLYCOLATE transport: 1, 0
- NO3 transport: 1, 4
- PI transport: 1, 1
- SLF transport: 1, 4
- ASP transport: 1, 1
- DALA transport: 1, 0
- DGLU transport: 1, 0
- TRP transport: 1, 3
- DSER transport: 1, 0
- ORN transport: 1, 1
- PTRC transport: 1, 0
- SPRMD transport: 1, 0
- UREA transport: 1, 0
- CHOLINE transport: 1, 4
- ADN transport: 1, 0
- CYTD transport: 1, 0
- DA transport: 1, 0
- DC transport: 1, 0
- DG transport: 1, 0
- DT transport: 1, 0
- DU transport: 1, 0
- GSN transport: 1, 0
- URI transport: 1, 0
- CT transport: 1, 2
- XAN transport: 1, 1
- URA transport: 1, 3
- TR transport: 1, 7
- ETHA transport: 1, 0
- BETAINE transport: 1, 1
- BZ transport: 1, 0
- Glycolysis/Gluconeogensis/Butanoate metabolism: 1, 0
- Fatty acid biosynthesis             (nonanoic acid; c9:0): 1, 8
- Fatty acid biosynthesis             (decanoic acid; c10:0): 1, 8
- Fatty acid biosynthesis         (undecanoic acid; c11:0): 1, 8
- Fatty acid biosynthesis         (dodecanoic acid; c12:0): 1, 8
- Fatty acid biosynthesis           (tridecanoic acid; c13:0): 1, 8
- Fatty acid biosynthesis       (tetradecanoic acid; c14:0): 1, 8
- Fatty acid biosynthesis     (pentadecanoic acid; c15:0): 1, 8
- Fatty acid biosynthesis     (pentadecenoic acid; c15:1): 1, 8
- Fatty acid biosynthesis      (hexadecanoic acid; c16:0): 1, 8
- Fatty acid biosynthesis      (hexadecenoic acid; c16:1): 1, 8
- Fatty acid biosynthesis     (heptadecanoic acid; c17:0): 1, 8
- Fatty acid biosynthesis     (heptadecenoic acid; c17:1): 1, 8
- Fatty acid biosynthesis      (octadecanoic acid; c18:0): 1, 8
- Fatty acid biosynthesis      (octadecenoic acid; c18:1): 1, 8
- Fatty acid biosynthesis     (nonadecanoic acid; c19:0): 1, 8
- Fatty acid biosynthesis     (nonadecenoic acid; c19:1): 1, 8
- Fatty acid biosynthesis          (eicosanoic acid; c20:0): 1, 8
- Fatty acid metabolism           (decanoic acid; c10:0): 1, 21
- Fatty acid metabolism           (dodecanoic acid; c12:0): 1, 21
- Fatty acid metabolism        (tetradecanoic acid; c14:0): 1, 21
- Fatty acid metabolism      (pentadecanoic acid; c15:0): 1, 21
- Fatty acid metabolism       (hexadecanoic acid; c16:0): 1, 21
- Fatty acid metabolism       (hexadecenoic acid; c16:1): 1, 21
- Fatty acid metabolism       (heptadecanoic acid; c17:0): 1, 21
- Fatty acid metabolism       (heptadecenoic acid; c17:1): 1, 21
- Fatty acid metabolism        (octadecanoic acid; c18:0): 1, 21
- Fatty acid metabolism        (octadecenoic acid; c18:1): 1, 21
- Intracellular source/sink: 1, 0

Biomass reaction BIOMASS__3: 46 ATP C10H12N5O13P3 + 0.03 Cav c + 0.02 Lipids c + 0.005 Lps c + 0.027 Peptido + 0.04 Phospholipid c + 0.6 protein + 0.19 RNA c => 46 ADP C10H12N5O10P2 + Biomass: total + 46 Phosphate